Cardiolipin Biosynthesis CL(18:2(9Z,12Z)/18:2(9Z,12Z)/16:0/18:2(9Z,12Z)) (PW301076)

Organism: Mus musculus
Category: Metabolic
Propagated by homology from PW219316

Description:
Cardiolipin (CL) is an important component of the inner mitochondrial membrane where it constitutes about 20% of the total lipid composition. It is essential for the optimal function of numerous enzymes that are involved in mitochondrial energy metabolism (Wikipedia). Cardiolipin biosynthesis occurs mainly in the mitochondria, but there also exists an alternative synthesis route for CDP-diacylglycerol that takes place in the endoplasmic reticulum. This second route may supplement this pathway. All membrane-localized enzymes are coloured dark green in the image. First, dihydroxyacetone phosphate (or glycerone phosphate) from glycolysis is used by the cytosolic enzyme glycerol-3-phosphate dehydrogenase [NAD(+)] to synthesize sn-glycerol 3-phosphate. Second, the mitochondrial outer membrane enzyme glycerol-3-phosphate acyltransferase esterifies an acyl-group to the sn-1 position of sn-glycerol 3-phosphate to form 1-acyl-sn-glycerol 3-phosphate (lysophosphatidic acid or LPA). Third, the enzyme 1-acyl-sn-glycerol-3-phosphate acyltransferase converts LPA into phosphatidic acid (PA or 1,2-diacyl-sn-glycerol 3-phosphate) by esterifying an acyl-group to the sn-2 position of the glycerol backbone. PA is then transferred to the inner mitochondrial membrane to continue cardiolipin synthesis. Fourth, magnesium-dependent phosphatidate cytidylyltransferase catalyzes the conversion of PA into CDP-diacylglycerol. Fifth, CDP-diacylglycerol--glycerol-3-phosphate 3-phosphatidyltransferase synthesizes phosphatidylglycerophosphate (PGP). Sixth, phosphatidylglycerophosphatase and protein-tyrosine phosphatase dephosphorylates PGP to form phosphatidylglycerol (PG). Last, cardiolipin synthase catalyzes the synthesis of cardiolipin by transferring a phosphatidyl group from a second CDP-diacylglycerol to PG. It requires a divalent metal cation cofactor.

Reactions among these elements:
1. Dihydroxyacetone phosphate + NADH => Glycerol 3-phosphate + NAD; catalyst: Glycerol-3-phosphate dehydrogenase [NAD(+)], cytoplasmic (Gpd1)
2. Linoleoyl-CoA + Glycerol 3-phosphate => Coenzyme A + LysoPA(18:2(9Z,12Z)/0:0); catalyst: Glycerol-3-phosphate acyltransferase (Gpam), glycerol-3-phosphate acyltransferase
3. LysoPA(18:2(9Z,12Z)/0:0) + Linoleoyl-CoA => PA(18:2(9Z,12Z)/18:2(9Z,12Z)) + Coenzyme A; catalyst: 1-Acyl-sn-glycerol-3-phosphate acyltransferase epsilon (Agpat5)
4. Cytidine triphosphate + PA(18:2(9Z,12Z)/18:2(9Z,12Z)) => Pyrophosphate + CDP-DG(18:2(9Z,12Z)/18:2(9Z,12Z)); catalyst: Phosphatidate cytidylyltransferase 2 (Cds2)
5. CDP-DG(18:2(9Z,12Z)/18:2(9Z,12Z)) + Glycerol 3-phosphate => PGP(18:2(9Z,12Z)/18:2(9Z,12Z)) + Cytidine monophosphate; catalyst: CDP-diacylglycerol--glycerol-3-phosphate 3-phosphatidyltransferase, mitochondrial (Pgs1)

Proteins:
Glycerol-3-phosphate dehydrogenase [NAD(+)], cytoplasmic (Gpd1, P13707); Glycerol-3-phosphate dehydrogenase [NAD(+)], cytoplasmic (Gpd1, Q5DTS5); 1-Acyl-sn-glycerol-3-phosphate acyltransferase epsilon (Agpat5, Q9D1E8); 1-acyl-sn-glycerol-3-phosphate acyltransferase epsilon (Agpat5, Q8CGN6); Phosphatidate cytidylyltransferase 2 (Cds2, Q99L43); Phosphatidate cytidylyltransferase 2 (Cds2, Q6NSU1); CDP-diacylglycerol--glycerol-3-phosphate 3-phosphatidyltransferase, mitochondrial (Pgs1, Q8BHF7); CDP-diacylglycerol--glycerol-3-phosphate 3-phosphatidyltransferase, mitochondrial (Pgs1, Q8R4R7); Phosphatidylglycerophosphatase and protein-tyrosine phosphatase 1 (Ptpmt1, Q66GT5); Phosphatidylglycerophosphatase and protein-tyrosine phosphatase 1 (Ptpmt1, Q9D622); Glycerol-3-phosphate acyltransferase; Cardiolipin synthase

Genes in the diagram:
Gpam, Crls1

Metabolites:
CDP-DG(16:0/18:2(9Z,12Z)); CDP-DG(18:2(9Z,12Z)/18:2(9Z,12Z)); Coenzyme A; Cytidine monophosphate; Cytidine triphosphate; Dihydroxyacetone phosphate; Glycerol 3-phosphate; Hydrogen Ion; Linoleoyl-CoA; LysoPA(18:2(9Z,12Z)/0:0); NAD; NADH; PA(18:2(9Z,12Z)/18:2(9Z,12Z)); PG(16:0/16:0); PGP(18:2(9Z,12Z)/18:2(9Z,12Z)); Phosphate; Pyrophosphate; Water